Sulfur cycle - Streptococcus lactarius
KEGG pathway slat01320
Organism: Streptococcus lactarius (Prokaryotes > Bacteria > Bacilli > Streptococcus)
Derived from the reference map by orthology, which does not show that the pathway is active here.
Class: Pathway map

Sulfur is one of the six most common chemical elements CHNOPS that constitute living organisms. This map shows a biogeochemical cycle of sulfur compounds and how different microorganisms are responsible for chemical transformations under different environments including atmospheric, hydrospheric and lithospheric environments. Details of chemical reactions and responsible enzymes are shown in map00920 for Sulfur metabolism. Here chemical transformations are represented by KEGG modules, including sulfur reduction from elemental sulfur to hydrogen sulfide by sulfur-reducing bacteria and archaea, sulfide oxidation from hydrogen sulfide to elemental sulfur by sulfur-oxidizing phototrophs, sulfur oxidataion from thiosulfate to sulfate by sulfur-oxidizing chemotrophs, dissimilatory sulfate reduction by sulfate-reducing bacteria and archaea, and assimilatory sulfate reduction by both prokaryotes and eukaryotes excluding animals.

Reactions:
* Hydrogen sulfide => L-Cysteine. O-Acetyl-L-serine + Hydrogen sulfide <=> L-Cysteine + Acetate (R00897, EC 2.5.1.47). Catalysed by cysteine synthase: cysK (J4854_02685).

Modules complete in this genome:
* Cysteine biosynthesis, serine => cysteine (M00021)
